Enterococcus_faecalis_ATCC_19433_SEED_model (Waschina/gapseqEval): Thiamine metabolism
Organism: Enterococcus faecalis ATCC 19433 = NBRC 100480
7 reactions and 7 genes.
The model file names no subsystems; reactions are grouped by the subsystem or pathway that their identifiers have in BiGG, VMH, KEGG or MetaCyc, so a group may be only a fragment of its pathway.

1. ATP thiamine diphosphotransferase (rxn00440_c0), EC 2.7.6.2
   ATP + Thiamin <-> AMP + TPP + H+  (cytosol_0)
   Genes: fig|1169286.3.peg.2673

2. ATP:thiamin-phosphate phosphotransferase (rxn00438_c0), EC 2.7.4.16
   ATP + H+ + Thiamine phosphate <-> ADP + TPP  (cytosol_0)
   Genes: fig|1169286.3.peg.769

3. Thiamin hydrolase (rxn01537_c0), EC 3.5.99.2
   H2O + Thiamin -> H+ + Toxopyrimidine + 4-Methyl-5--2-hydroxyethyl-thiazole  (cytosol_0)
   Genes: fig|1169286.3.peg.2359 or fig|1169286.3.peg.399

4. ATP:4-amino-5-hydroxymethyl-2-methylpyrimidine 5-phosphotransferase (rxn02484_c0), EC 2.7.1.49
   ATP + Toxopyrimidine <-> ADP + H+ + 4-Amino-5-phosphomethyl-2-methylpyrimidine  (cytosol_0)
   Genes: fig|1169286.3.peg.2367

5. ATP:4-amino-2-methyl-5-phosphomethylpyrimidine phosphotransferase (rxn03108_c0), EC 2.7.4.7
   ATP + H+ + 4-Amino-5-phosphomethyl-2-methylpyrimidine <-> ADP + 4-Amino-2-methyl-5-diphosphomethylpyrimidine  (cytosol_0)
   Genes: fig|1169286.3.peg.2367

6. 2 methyl 4 amino 5 hydroxymethylpyrimidine diphosphate 4 methyl 5 2 phosphoethyl thiazole 2 methyl 4 aminopyridine 5 methenyltransferase (rxn02305_c0), EC 2.5.1.3
   4-Methyl-5--2-phosphoethyl-thiazole + 4-Amino-2-methyl-5-diphosphomethylpyrimidine <-> PPi + Thiamine phosphate  (cytosol_0)
   Genes: fig|1169286.3.peg.2368

7. ATP:4-methyl-5-(2-hydroxyethyl)-thiazole 2-phosphotransferase (rxn03075_c0), EC 2.7.1.50
   ATP + 4-Methyl-5--2-hydroxyethyl-thiazole <-> ADP + H+ + 4-Methyl-5--2-phosphoethyl-thiazole  (cytosol_0)
   Genes: fig|1169286.3.peg.2369